Gut microbiome atlas model msp_0093: genome-scale metabolic model of [Clostridium] sp. CAG:62 (metagenomic species pangenome msp_0093)
An automatically built model of a metagenomic species pangenome from the Human Gut Microbiome Atlas. It has no gene rules.

The model has 1878 reactions, 1759 metabolites and 0 genes. Metabolites by compartment: cytosol 1603, boundary 155, extracellularC 1.
The model file names no subsystems; reactions are grouped by the subsystem or pathway that their identifiers have in BiGG, VMH, KEGG or MetaCyc, so a group may be only a fragment of its pathway.

Subsystems (reactions, genes):
- Reactions with no subsystem: 596, 0
- Transport: 166, 0
- Exchange and demand reactions: 145, 0
- Purine metabolism: 71, 0
- Pyrimidine metabolism: 51, 0
- Fatty acid biosynthesis: 39, 0
- Porphyrin and chlorophyll metabolism: 29, 0
- Cysteine and methionine metabolism: 29, 0
- Glycolysis / Gluconeogenesis: 27, 0
- Arginine and proline metabolism: 25, 0
- Amino sugar and nucleotide sugar metabolism: 22, 0
- Galactose metabolism: 22, 0
- Nicotinate and nicotinamide metabolism: 20, 0
- Glycine, serine and threonine metabolism: 19, 0
- Pentose and glucuronate interconversions: 19, 0
- Phenylalanine, tyrosine and tryptophan biosynthesis: 18, 0
- Aminoacyl-tRNA biosynthesis: 18, 0
- Starch and sucrose metabolism: 17, 0
- Alanine, aspartate and glutamate metabolism: 17, 0
- Pentose phosphate pathway: 17, 0
- Terpenoid backbone biosynthesis: 17, 0
- Lysine biosynthesis: 15, 0
- Glycerophospholipid metabolism: 14, 0
- Glycerolipid metabolism: 14, 0
- One carbon pool by folate: 14, 0
- Pantothenate and CoA biosynthesis: 13, 0
- Propanoate metabolism: 13, 0
- Valine, leucine and isoleucine biosynthesis: 13, 0
- Steroid hormone biosynthesis: 13, 0
- Glyoxylate and dicarboxylate metabolism: 12, 0
- Folate biosynthesis: 12, 0
- Drug metabolism - other enzymes: 12, 0
- Pyruvate metabolism: 11, 0
- Phenylalanine metabolism: 11, 0
- Fatty Acid Degradation: 11, 0
- Citrate cycle (TCA cycle): 11, 0
- Thiamine metabolism: 11, 0
- Ubiquinone and other terpenoid-quinone biosynthesis: 11, 0
- Riboflavin metabolism: 10, 0
- Fructose and mannose metabolism: 10, 0
- Tyrosine metabolism: 10, 0
- Peptidoglycan biosynthesis: 10, 0
- Histidine metabolism: 9, 0
- Butanoate metabolism: 9, 0
- Benzoate degradation: 9, 0
- Chloroalkane and chloroalkene degradation: 9, 0
- Sulfur metabolism: 8, 0
- Tryptophan metabolism: 8, 0
- Valine, leucine and isoleucine degradation: 8, 0
- Methane metabolism: 7, 0
- Nitrogen metabolism: 7, 0
- Lipopolysaccharide biosynthesis: 7, 0
- Glutathione metabolism: 6, 0
- Streptomycin biosynthesis: 6, 0
- Sphingolipid metabolism: 6, 0
- Chlorocyclohexane and chlorobenzene degradation: 6, 0
- Lysine degradation: 5, 0
- beta-Alanine metabolism: 5, 0
- Cyanoamino acid metabolism: 5, 0
- Vitamin B6 metabolism: 4, 0
- D-Alanine metabolism: 4, 0
- Carbon fixation in photosynthetic organisms: 4, 0
- Selenocompound metabolism: 4, 0
- Taurine and hypotaurine metabolism: 3, 0
- D-Glutamine and D-glutamate metabolism: 3, 0
- Inositol phosphate metabolism: 3, 0
- C5-Branched dibasic acid metabolism: 3, 0
- Ascorbate and aldarate metabolism: 3, 0
- D-Arginine and D-ornithine metabolism: 3, 0
- alpha-Linolenic acid metabolism: 3, 0
- Nitrotoluene degradation: 3, 0
- Synthesis and degradation of ketone bodies: 2, 0
- Biotin metabolism: 2, 0
- Fatty acid elongation: 2, 0
- L-idonate degradation: 2, 0
- Caprolactam degradation: 2, 0
- Polyketide sugar unit biosynthesis: 2, 0
- Phosphonate and phosphinate metabolism: 2, 0
- Steroid biosynthesis: 2, 0
- enterobacterial common antigen biosynthesis: 2, 0
- Phenylpropanoid biosynthesis: 2, 0
- Aminobenzoate degradation: 2, 0
- Styrene degradation: 2, 0
- Butirosin and neomycin biosynthesis: 2, 0
- Naphthalene degradation: 2, 0
- adenosylcobalamin biosynthesis II (aerobic): 2, 0
- superpathway of fatty acid biosynthesis II (plant): 2, 0
- (aminomethyl)phosphonate degradation: 1, 0
- nylon-6 oligomer degradation: 1, 0
- pyruvate fermentation to acetate and lactate I: 1, 0
- superoxide radicals degradation: 1, 0
- glucose and glucose-1-phosphate degradation: 1, 0
- superpathway of chorismate metabolism: 1, 0
- S-methyl-5-thio-alpha-D-ribose 1-phosphate degradation II: 1, 0
- guaiacol biosynthesis: 1, 0
- sorbitol biosynthesis II: 1, 0
- beta-alanine biosynthesis II: 1, 0
- glycerol degradation V: 1, 0
- choline-O-sulfate degradation: 1, 0
- Toluene degradation: 1, 0
- superpathway of (Kdo)2-lipid A biosynthesis: 1, 0
- succinoglycan biosynthesis: 1, 0
- sedoheptulose bisphosphate bypass: 1, 0
- L-lysine biosynthesis I: 1, 0
- glycocholate metabolism (bacteria): 1, 0
- Tropane, piperidine and pyridine alkaloid biosynthesis: 1, 0
- Furfural degradation: 1, 0
- methylglyoxal degradation VI: 1, 0
- L-asparagine degradation III (mammalian): 1, 0
- superpathway of seleno-compound metabolism: 1, 0
- lactose degradation II: 1, 0
- poly(ribitol phosphate) wall teichoic acid biosynthesis I (B. subtilis): 1, 0
- acetyl-CoA fermentation to butanoate II: 1, 0
- Xylene degradation: 1, 0
- Limonene and pinene degradation: 1, 0
- Isoflavonoid biosynthesis: 1, 0
- Biosynthesis of ansamycins: 1, 0
- Metabolism of xenobiotics by cytochrome P450: 1, 0
- long-chain fatty acid activation: 1, 0
- N-Glycan biosynthesis: 1, 0
- S-adenosyl-L-methionine cycle I: 1, 0
- Ether lipid metabolism: 1, 0
- Glycosphingolipid biosynthesis - ganglio series: 1, 0
- Penicillin and cephalosporin biosynthesis: 1, 0
- UREA CYCLE: 1, 0
- vancomycin resistance I: 1, 0
- Biosynthesis of unsaturated fatty acids: 1, 0
- Lipoic acid metabolism: 1, 0
- Geraniol degradation: 1, 0
- heptadecane biosynthesis: 1, 0
- 9-decynoate biosynthesis: 1, 0
- superpathway of branched chain amino acid biosynthesis: 1, 0
- superpathway of phospholipid biosynthesis I (bacteria): 1, 0
- Insect hormone biosynthesis: 1, 0
- sulfide oxidation III (persulfide dioxygenase): 1, 0
- ketogluconate metabolism: 1, 0
- ATP biosynthesis: 1, 0
- L-leucine degradation I: 1, 0

Biomass reaction Biomass_Bacteria: 54.613 H2O + 59.98 ATP + 0.001787 NAD + 4.5e-05 NADH + 0.000335 NADPH + 0.000112 NADP + 0.000168 CoA + 0.01128 NH3 + 0.000223 FAD + 0.000223 Pyridoxal phosphate + 0.000223 S-Adenosyl-L-methionine + 0.000279 Acetyl-CoA + 0.2557 L-Glutamate + 0.000223 Heme + 0.003008 Mn2+ + 0.5953 Glycine + 0.003008 Zn2+ + 0.4991 L-Alanine + 0.2091 GTP + 0.3334 L-Lysine + 0.2342 L-Aspartate + 0.000223 GSH + 0.00376 Sulfate + 0.2874 L-Arginine + 0.1298 CTP + 0.2557 L-Glutamine + 0.2097 L-Serine + 0.000223 TPP + 0.003008 Cu2+ + 0.1493 L-Methionine + 0.1401 UTP + 0.004512 Ca2+ + 0.05523 L-Tryptophan + 0.18 L-Phenylalanine + 0.134 L-Tyrosine + 3.1e-05 Malonyl-CoA + 9.8e-05 Succinyl-CoA + 0.08899 L-Cysteine + 0.000223 Tetrahydrofolate + 0.004512 Cl- + 0.4378 L-Leucine + 0.02481 dATP + 0.03327 Putrescine + 0.0921 L-Histidine + 0.000223 5-10-Methylenetetrahydrofolate + 0.2148 L-Proline + 0.2342 L-Asparagine + 0.003008 Co2+ + 0.4119 L-Valine + 0.2465 L-Threonine + 0.000223 10-Formyltetrahydrofolate + 0.000223 Chorismate + 0.000223 Riboflavin + 0.02561 dGTP + 0.007519 Mg + 0.006744 Spermidine + 0.2823 L-Isoleucine + 0.000223 5-Methyltetrahydrofolate + 0.02561 dCTP + 0.02481 TTP + 0.000223 Siroheme + 5.5e-05 Bactoprenyl diphosphate + 0.006767 Fe2+ + 0.006767 fe3 + 0.001345 two linked disacharide tripeptide murein units (uncrosslinked, middle of chain) + 0.000605 two disacharide linked murein units, tripeptide crosslinked tetrapeptide (A2pm->D-ala) (middle of chain) + 0.005381 two linked disacharide tetrapeptide murein units (uncrosslinked, middle of chain) + 0.005448 two disacharide linked murein units, tetrapeptide corsslinked tetrapeptide (A2pm->D-ala) (middle of chain) + 0.000673 three disacharide linked murein units (tetrapeptide crosslinked tetrapeptide (A2pm->D-ala) & tetrapeptide corsslinked tetrapeptide (A2pm->D-ala)) (middle of chain) => 59.81 ADP + 58.8062 Phosphate + 0.7498 PPi + 59.81 H+ + Biomass